# Degradation of aromatic compounds - Nocardia arthritidis
KEGG pathway nah01220
Organism: Nocardia arthritidis (Prokaryotes > Bacteria > Actinomycetota > Nocardia)
Projected from a reference pathway through KEGG orthologs, so not all of it need apply to this organism.
Only part of this genome's gene assignments is listed here.
Class: Pathway map

Microorganisms are known to be capable of degrading diverse chemical substances including man-made chemicals in the environment that are mostly aromatic compounds. This diagram illustrates combination patterns of reaction modules for biodegradation of aromatic compounds, consisting of three main types of ring dihydroxylation modules, followed by meta- or ortho-cleavage modules, together with an optional preprocessing module for converting methyl group to carboxyl group on the aromatic ring.

Reactions:
- 2-Hydroxymuconate <=> gamma-Oxalocrotonate (R03966, EC 5.3.2.6). Catalysed by 4-oxalocrotonate tautomerase: F5544_41230.
- 2-Hydroxy-2,4-pentadienoate => 4-Hydroxy-2-oxopentanoate. 2-Hydroxy-2,4-pentadienoate + H2O <=> 4-Hydroxy-2-oxopentanoate (R02601, EC 4.2.1.80). Catalysed by 2-keto-4-pentenoate hydratase: F5544_02610.
- 4-Hydroxy-2-oxopentanoate => Pyruvate + Acetaldehyde. Acetaldehyde + Pyruvate <=> 4-Hydroxy-2-oxopentanoate (R00750, EC 4.1.3.39). Catalysed by 4-hydroxy 2-oxovalerate aldolase: dmpG (F5544_02620).
- Acetaldehyde => Acetyl-CoA. Acetaldehyde + CoA + NAD+ <=> Acetyl-CoA + NADH + H+ (R00228, EC 1.2.1.10). Catalysed by acetaldehyde dehydrogenase: F5544_02615.
- 2-Hydroxy-5-methyl-cis,cis-muconate <=> 2-Oxo-5-methyl-cis-muconate (R05389, EC 5.3.2.6). Catalysed by 4-oxalocrotonate tautomerase: F5544_41230.
- trans-Cinnamate => cis-3-(3-Carboxyethenyl)-3,5-cyclohexadiene-1,2-diol. trans-Cinnamate + Oxygen + NADH + H+ <=> cis-3-(3-Carboxyethenyl)-3,5-cyclohexadiene-1,2-diol + NAD+ (R06783, EC 1.14.12.19). Catalysed by 3-phenylpropionate/trans-cinnamate dioxygenase ferredoxin reductase component: F5544_11330, F5544_24880.
- 2-Oxo-2,3-dihydrofuran-5-acetate => 3-Oxoadipate. 2-Oxo-2,3-dihydrofuran-5-acetate + H2O <=> 3-Oxoadipate (R02991, EC 3.1.1.24). Catalysed by 3-oxoadipate enol-lactonase: F5544_05970.
- 2-Carboxy-2,5-dihydro-5-oxofuran-2-acetate => 2-Oxo-2,3-dihydrofuran-5-acetate. 2-Carboxy-2,5-dihydro-5-oxofuran-2-acetate <=> 2-Oxo-2,3-dihydrofuran-5-acetate + CO2 (R03470, EC 4.1.1.44). Catalysed by 4-carboxymuconolactone decarboxylase: F5544_11085, F5544_40595.
- epsilon-Caprolactone => 6-Hydroxyhexanoic acid. epsilon-Caprolactone + H2O <=> 6-Hydroxyhexanoic acid (R03751, EC 3.1.1.17, 3.1.1.83). Catalysed by gluconolactonase: F5544_36150; epsilon-lactone hydrolase: F5544_11730, F5544_29965, F5544_31620, F5544_37505.
- Adipate semialdehyde => Adipate. Adipate semialdehyde + NADP+ + H2O <=> Adipate + NADPH + H+ (R05099, EC 1.2.1.4). Catalysed by NADP-dependent aldehyde dehydrogenase: F5544_03970, F5544_18980.
- 3,4-Dihydroxy-9,10-secoandrosta-1,3,5(10)-triene-9,17-dione => 3-Hydroxy-5,9,17-trioxo-4,5:9,10-disecoandrosta-1(10),2-dien-4-oate. 3,4-Dihydroxy-9,10-secoandrosta-1,3,5(10)-triene-9,17-dione + Oxygen <=> 3-Hydroxy-5,9,17-trioxo-4,5:9,10-disecoandrosta-1(10),2-dien-4-oate (R04597, EC 1.13.11.25). Catalysed by 3,4-dihydroxy-9,10-secoandrosta-1,3,5(10)-triene-9,17-dione 4,5-dioxygenase: F5544_02630.
- 3-Hydroxy-5,9,17-trioxo-4,5:9,10-disecoandrosta-1(10),2-dien-4-oate => 3-[(3aS,4S,7aS)-7a-Methyl-1,5-dioxo-octahydro-1H-inden-4-yl]propanoate. 3-Hydroxy-5,9,17-trioxo-4,5:9,10-disecoandrosta-1(10),2-dien-4-oate + H2O <=> 3-[(3aS,4S,7aS)-7a-Methyl-1,5-dioxo-octahydro-1H-inden-4-yl]propanoate + (2Z,4Z)-2-Hydroxyhexa-2,4-dienoate (R09883, EC 3.7.1.17). Catalysed by 4,5:9,10-diseco-3-hydroxy-5,9,17-trioxoandrosta-1(10),2-diene-4-oate hydrolase: F5544_02635.
- (4R,7R)-4-Isopropenyl-7-methyl-2-oxo-oxepanone => (3R)-6-Hydroxy-3-isopropenyl-heptanoate. (4R,7R)-4-Isopropenyl-7-methyl-2-oxo-oxepanone + H2O <=> (3R)-6-Hydroxy-3-isopropenyl-heptanoate (R06390, EC 3.1.1.83). Catalysed by epsilon-lactone hydrolase: F5544_11730, F5544_29965, F5544_31620, F5544_37505.
- Phenylpropanoate => cis-3-(Carboxy-ethyl)-3,5-cyclo-hexadiene-1,2-diol. Phenylpropanoate + Oxygen + NADH + H+ <=> cis-3-(Carboxy-ethyl)-3,5-cyclo-hexadiene-1,2-diol + NAD+ (R06782, EC 1.14.12.19). Catalysed by 3-phenylpropionate/trans-cinnamate dioxygenase ferredoxin reductase component: F5544_11330, F5544_24880.
- 1-Hydroxymethylnaphthalene => 1-Naphthaldehyde. 1-Hydroxymethylnaphthalene + NAD+ <=> 1-Naphthaldehyde + NADH + H+ (R06917, EC 1.1.1.1). Catalysed by S-(hydroxymethyl)glutathione dehydrogenase / alcohol dehydrogenase: F5544_13920; alcohol dehydrogenase, propanol-preferring: F5544_20310, F5544_36310.
- (2-Naphthyl)methanol => 2-Naphthaldehyde. (2-Naphthyl)methanol + NAD+ <=> 2-Naphthaldehyde + NADH + H+ (R06927, EC 1.1.1.1). Catalysed by S-(hydroxymethyl)glutathione dehydrogenase / alcohol dehydrogenase: F5544_13920; alcohol dehydrogenase, propanol-preferring: F5544_20310, F5544_36310.
